iLF82_1304 (pascalaldo/bigg_models_data): Alternate Carbon source
Organism: an organism or community that the file does not name
3 reactions and 5 genes.

reaction | equation | compartment | EC | gene rule | PMID
D Galactosamine transport via PEPPyr periplasm | D Galactosamine [periplasm] + Phosphoenolpyruvate [cytosol] => Pyruvate [cytosol] + D Galactosamine 6 phosphate [cytosol] | several | - | LF82_514 and LF82_0045 and LF82_0046 and LF82_0047 | -
N Acetyl D Galactosamine 6 phosphate isomerase | D Galactosamine 6 phosphate + H2O => Ammonium + D Tagatose 6 phosphate | cytosol | 3.5.99, 5.3.1.- | LF82_0048 | -
D Galactosamine 6 phosphate isomerase | H2O + N Acetyl D galactosamine 6 phosphate => Ammonium + D Galactosamine 6 phosphate | cytosol | - | LF82_0048 | -